One subsystem of AGORA2 Providencia alcalifaciens DSM 30120, a genome-scale metabolic model of Providencia alcalifaciens DSM 30120, version 2.01: 3 reactions and 6 genes.
Reactions are grouped by the subsystem they have in other AGORA2 strains.

- 2 H+ + 2 superoxide => Hydrogen peroxide + O2 in the cytoplasm. Superoxide Dismutase (EC 1.15.1.1), encoded by 520999.6.peg.1586 or 520999.6.peg.2882 or 520999.6.peg.418.
- Hydrogen peroxide + Reduced thioredoxin => 2 H2O + Oxidized thioredoxin in the cytoplasm. hydrogen peroxide reductase (thioredoxin) (EC 1.11.1.7), encoded by 520999.6.peg.1140 or 520999.6.peg.330.
- 2 Hydrogen peroxide => 2 H2O + O2 in the cytoplasm. Hydrogen-Peroxide:Hydrogen-Peroxide Oxidoreductase Ec:1.11.1.6, encoded by 520999.6.peg.3098.

Genes: 520999.6.peg.1586, 520999.6.peg.2882, 520999.6.peg.418, 520999.6.peg.1140, 520999.6.peg.330, 520999.6.peg.3098

Subsystem: ROS detoxification